Organism: Bacteroides uniformis ATCC 8492
Category: Metabolite Pathway / Metabolic
Propagated by homology from SMP0000903

## Description
The degradation of galactose, also known as Leloir pathway, requires 3 main enzymes once Beta-D-galactose has been converted to galactose through an Aldose-1-epimerase. These are: galactokinase , galactose-1-phosphate uridylyltransferase and UDP-glucose 4-epimerase. Beta-D-galactose can be uptaken from the environment through a galactose proton symporter. It can also be produced by lactose degradation involving a lactose permease to uptake lactose from the environment and a beta-galactosidase to turn lactose into Beta-D-galactose. Galactose is degraded through the following process: Beta-D-galactose is introduced into the cytoplasm through a galactose proton symporter, or it can be synthesized from an alpha lactose that is introduced into the cytoplasm through a lactose permease. Alpha lactose interacts with water through a beta-galactosidase resulting in a beta-D-glucose and beta-D-galactose. Beta-D-galactose is isomerized into D-galactose. D-Galactose undergoes phosphorylation through a galactokinase, hence producing galactose 1 phosphate. On the other side of the pathway, a gluose-1-phosphate (product of the interaction of alpha-D-glucose 6-phosphate with a phosphoglucomutase resulting in a alpha-D-glucose-1-phosphate, an isomer of Glucose 1-phosphate, or an isomer of Beta-D-glucose 1-phosphate) interacts with UTP and a hydrogen ion in order to produce a uridine diphosphate glucose. This is followed by the interaction of galactose-1-phosphate with an established amount of uridine diphosphate glucose through a galactose-1-phosphate uridylyltransferase, which in turn output a glucose-1-phosphate and a uridine diphosphate galactose. The glucose -1-phosphate is transformed into a uridine diphosphate glucose through UTP--glucose-1-phosphate uridylyltransferase. The product, uridine diphosphate glucose, can undergo a reversible reaction in which it can be turned into uridine diphosphategalactose through an UDP-glucose 4-epimerase, and so the cycle can keep going as long as more lactose or galactose is imported into the cell.

Pathway: Galactose Degradation/Leloir Pathway (SMP0428034)